m9-EX_glc_e:7.44Context_Model (extrevaro/e-merlin): Lipopolysaccharide Biosynthesis / Recycling
Organism: Pseudomonas putida KT2440
9 reactions and 8 genes.
The model file names no subsystems; reactions are grouped by the subsystem or pathway that their identifiers have in BiGG, VMH, KEGG or MetaCyc, so a group may be only a fragment of its pathway.

reaction | equation | compartment | EC | gene rule | PMID
3-deoxy -D-manno-octulosonic -acid 8-phosphate synthase | D-Arabinose 5-phosphate + H2O + Phosphoenolpyruvate => 3-Deoxy-D-manno-octulosonate 8-phosphate + Phosphate | cytosol | 2.5.1.55 | PP_1611 or PP_1807 | -
3-deoxy-manno-octulosonate-8-phosphatase | H2O + 3-Deoxy-D-manno-octulosonate 8-phosphate => 3-Deoxy-D-manno-2-octulosonate + Phosphate | cytosol | 3.1.3.45 | PP_0956 | -
3-deoxy-manno-octulosonate cytidylyltransferase | CTP C9H12N3O14P3 + 3-Deoxy-D-manno-2-octulosonate => CMP-3-deoxy-D-manno-octulosonate + Diphosphate | cytosol | 2.7.7.38 | PP_1902 | -
Sedoheptulose 7-phosphate isomerase | Sedoheptulose 7-phosphate => D-Glycero-D-manno-heptose 7-phosphate | cytosol | 5.3.1.28 | PP_1323 | -
D-glycero-D-manno-heptose 7-phosphate kinase | ATP C10H12N5O13P3 + D-Glycero-D-manno-heptose 7-phosphate => ADP C10H12N5O10P2 + D-Glycero-D-manno-heptose 1,7-bisphosphate + H+ | cytosol | - | PP_4934 | -
D-glycero-D-manno-heptose 1,7-bisphosphate phosphatase | D-Glycero-D-manno-heptose 1,7-bisphosphate + H2O => D-Glycero-D-manno-heptose 1-phosphate + Phosphate | cytosol | - | PP_0059 | -
D-glycero-D-manno-hepose 1-phosphate adenyltransferase | ATP C10H12N5O13P3 + D-Glycero-D-manno-heptose 1-phosphate + H+ => ADP-D-glycero-D-manno-heptose + Diphosphate | cytosol | 2.7.7.70 | PP_4934 | -
ADP-D-glycero-D-manno-heptose epimerase | ADP-D-glycero-D-manno-heptose => ADP-L-glycero-D-manno-heptose | cytosol | 5.1.3.20 | PP_0501 | -
Undecaprenyl phosphate transport (cytoplasm to periplasm) | Undecaprenyl phosphate [periplasm] => Undecaprenyl phosphate [cytosol] | several | - | - | -